Peptidoglycan biosynthesis in Thiobacillus denitrificans ATCC 25259
Subsystem of Seed292415_3_SEED_model (MedicineAndTheMicrobiome/AnalysisTools), a genome-scale metabolic model of Thiobacillus denitrificans ATCC 25259. It holds 6 reactions and 4 genes.
The model file names no subsystems; reactions are grouped by the subsystem or pathway that their identifiers have in BiGG, VMH, KEGG or MetaCyc, so a group may be only a fragment of its pathway.

- Bactoprenyl diphosphate + H2O -> H+ + Phosphate + Undecaprenylphosphate in the cytosol. Undecaprenyl-diphosphate phosphohydrolase (EC 3.6.1.27), encoded by 0000000.0.peg.2765.
- UDP-N-acetylmuramoyl-L-alanyl-D-glutamyl-6-carboxy-L-lysyl-D-alanyl- D-alanine + Undecaprenylphosphate <-> Undecaprenyl-diphospho-N-acetylmuramoyl-L-alanyl-D-glutamyl-meso-2-6-diaminopimeloyl-D-alanyl-D-alanine + UMP in the cytosol. UDPMurAc(oyl-L-Ala-D-gamma-Glu-L-Lys-D-Ala-D-Ala):undecaprenyl- (EC 2.7.8.13), encoded by 0000000.0.peg.1.
- UDPMurAc(oyl-L-Ala-D-gamma-Glu-L-Lys-D-Ala-D-Ala) + Undecaprenylphosphate <-> UMP + MurAc(oyl-L-Ala-D-gamma-Glu-L-Lys-D-Ala-D-Ala)-diphospho- undecaprenol in the cytosol. UDPMurAc(oyl-L-Ala-D-gamma-Glu-L-Lys-D-Ala-D-Ala):undecaprenyl- (EC 2.7.8.13), encoded by 0000000.0.peg.1.
- MurAc(oyl-L-Ala-D-gamma-Glu-L-Lys-D-Ala-D-Ala)-diphospho- undecaprenol + UDP-N-acetylglucosamine <-> UDP + Undecaprenyl-diphospho-N-acetylmuramoyl-(N-acetylglucosamine)-L-alanyl-gamma-D-glutamyl-L-lysyl-D-alanyl-D-alanine in the cytosol. UDP-N-acetylglucosamine-N-acetylmuramyl-(pentapeptide)pyrophosphoryl-undecaprenol N-acetylglucosamine transferase (EC 2.4.1.227), encoded by 0000000.0.peg.1063.
- ATP + NH3 + Undecaprenyl-diphospho-N-acetylmuramoyl-(N-acetylglucosamine)-L-alanyl-gamma-D-glutamyl-L-lysyl-D-alanyl-D-alanine -> H+ + Phosphate + Undecaprenyl-diphospho-N-acetylmuramoyl-(N-acetylglucosamine)-L-alanyl-D-isoglutaminyl-L-lysyl-D-alanyl-D-alanine + ADP in the cytosol. Undecaprenyl-diphospho-N-acetylmuramoyl-(N-acetylglucosamine)- (EC 6.3.1.2), encoded by 0000000.0.peg.2576.
- Undecaprenyl-diphospho-N-acetylmuramoyl-L-alanyl-D-glutamyl-meso-2-6-diaminopimeloyl-D-alanyl-D-alanine + UDP-N-acetylglucosamine <-> UDP + Undecaprenyl-diphospho-N-acetylmuramoyl--N-acetylglucosamine-L-ala-D-glu-meso-2-6-diaminopimeloyl-D-ala-D-ala in the cytosol. UDP-N-acetylglucosamine-N-acetylmuramyl-(pentapeptide)pyrophosphoryl-undecaprenol N-acetylglucosamine transferase (EC 2.4.1.227), encoded by 0000000.0.peg.1063.